One subsystem of Roseburia_intestinalis (ChildrenGutMicrobialGEMs), a genome-scale metabolic model of Roseburia intestinalis: 17 reactions.

- H+ + L-Arginine -> CO2 + Agmatine in the cytosol. L-Arginine carboxy-lyase (EC 4.1.1.19), no gene assigned. KEGG R00566.
- H2O + Agmatine -> NH3 + N-Carbamoylputrescine in the cytosol. Agmatine iminohydrolase (EC 3.5.3.12), no gene assigned. KEGG R01416.
- 2 H+ + H2O + N-Carbamoylputrescine -> CO2 + NH3 + Putrescine in the cytosol. N-Carbamoylputrescine amidohydrolase (EC 3.5.1.53), encoded by unknown gene. KEGG R01152.
- NAD + L-Proline <-> H+ + NADH + 1-Pyrroline-5-carboxylate in the cytosol. L-Proline:NAD+ 5-oxidoreductase (EC 1.5.1.2), no gene assigned. KEGG R01248.
- NADP + L-Proline <-> H+ + NADPH + 1-Pyrroline-5-carboxylate in the cytosol. L-Proline:NADP+ 5-oxidoreductase (EC 1.5.1.2), no gene assigned. KEGG R01251.
- 2-Oxoglutarate + N-Acetylornithine <-> L-Glutamate + 2-Acetamido-5-oxopentanoate in the cytosol. N2-Acetyl-L-ornithine:2-oxoglutarate aminotransferase (EC 2.6.1.11), no gene assigned. KEGG R02283.
- H+ + ATP + L-Glutamate <-> ADP + L-Glutamyl 5-phosphate in the cytosol. ATP:L-glutamate 5-phosphotransferase (EC 2.7.2.11), no gene assigned. KEGG R00239.
- NADPH + L-Glutamyl 5-phosphate -> Phosphate + NADP + L-Glutamate5-semialdehyde in the cytosol. L-Glutamate-5-semialdehyde:NADP+ 5-oxidoreductase (phosphorylationg) (EC 1.2.1.41), no gene assigned. KEGG R03313.
- L-Glutamate5-semialdehyde -> H+ + H2O + 1-Pyrroline-5-carboxylate in the cytosol. L-glutamate 5-semialdehyde dehydratase (spontaneous), encoded by unknown gene. KEGG R03314.
- Acetyl-CoA + L-Glutamate -> H+ + CoA + N-Acetyl-L-glutamate in the cytosol. Acetyl-CoA:L-glutamate N-acetyltransferase (EC 2.3.1.1), no gene assigned. KEGG R00259.
- L-Glutamate + N-Acetylornithine <-> Ornithine + N-Acetyl-L-glutamate in the cytosol. N2-Acetyl-L-ornithine:L-glutamate N-acetyltransferase (EC 2.3.1.35), no gene assigned. KEGG R02282.
- H+ + Ornithine -> CO2 + Putrescine in the cytosol. L-Ornithine carboxy-lyase (EC 4.1.1.17), no gene assigned. KEGG R00670.
- Carbamoylphosphate + Ornithine -> 2 H+ + Phosphate + Citrulline in the cytosol. Carbamoyl-phosphate:L-ornithine carbamoyltransferase (EC 2.1.3.3), no gene assigned. KEGG R01398.
- 2 H2O + NADP + 2 Citrulline + 2 NO -> H+ + NADPH + 2 O2 + 2 N-(omega)-Hydroxyarginine in the cytosol. N-(omega)-Hydroxyarginine,NADPH:oxygen oxidoreductase(nitric-oxide-forming) (EC 1.14.13.39), encoded by unknown gene. KEGG R00111.
- H+ + ATP + N-Acetyl-L-glutamate <-> ADP + n-acetylglutamyl-phosphate in the cytosol. ATP:N-acetyl-L-glutamate 5-phosphotransferase (EC 2.7.2.8), no gene assigned. KEGG R02649.
- NADPH + n-acetylglutamyl-phosphate -> Phosphate + NADP + 2-Acetamido-5-oxopentanoate in the cytosol. N-Acetyl-L-glutamate-5-semialdehyde:NADP+ 5-oxidoreductase (EC 1.2.1.38), no gene assigned. KEGG R03443.
- 3 H+ + H2O + Allophanate -> 2 CO2 + 2 NH3 in the cytosol. Urea-1-carboxylate amidohydrolase (EC 3.5.1.54), no gene assigned. KEGG R00005.

Subsystem: Arginine and proline metabolism